One subsystem of 148942.549 (emmamglass/PATHGENN), a genome-scale metabolic model of Streptococcus equi subsp. equi: 3 reactions and 4 genes.
The model file names no subsystems; reactions are grouped by the subsystem or pathway that their identifiers have in BiGG, VMH, KEGG or MetaCyc, so a group may be only a fragment of its pathway.
The model names genes by KEGG entries, such as mfv:Mfer_0336. These are probably homologs, not this organism's own genes.

1. UDP-N-acetylmuramate:L-alanine ligase (ADP-forming), EC 6.3.2.8
   UDP-MurNAc + ATP + L-Alanine → UDP-N-acetylmuramoyl-L-alanine + ADP + Phosphate + H+  (cytosol)
   Genes: mfv:Mfer_0336 or sezo:SeseC_02212

2. UDP-N-acetylmuramoyl-L-alanine:D-glutamate ligase(ADP-forming), EC 6.3.2.9
   UDP-N-acetylmuramoyl-L-alanine + ATP + D-Glutamate → UDP-N-acetylmuramoyl-L-alanyl-D-glutamate + ADP + Phosphate + H+  (cytosol)
   Genes: seq:SZO_14000

3. Glutamate Racemase, EC 5.1.1.3
   L-Glutamate ⇌ D-Glutamate  (cytosol)
   Genes: seq:SZO_03250

Genes: mfv:Mfer_0336, sezo:SeseC_02212, seq:SZO_03250, seq:SZO_14000

Subsystem: D-Glutamine and D-glutamate metabolism